Lactobacillus rhamnosus strain 906_LRHA (Tjmoutinho/Lactobacillus), a genome-scale metabolic model of Lacticaseibacillus rhamnosus: subsystems with one or two reactions
The model file names no subsystems; reactions are grouped by the subsystem or pathway that their identifiers have in BiGG, VMH, KEGG or MetaCyc, so a group may be only a fragment of its pathway.

Limonene and pinene degradation
1. trans-2-Methyl-5-isopropylhexa-2,5-dienal dehydrogenase, EC 1.2.1.-
   H2O + NAD + trans-2-Methyl-5-isopropylhexa-2,5-dienal <-> NADH + 2 H+ + trans-2-Methyl-5-isopropylhexa-2,5-dienoic acid  (cytosol)
   Genes: 47715__SBML_DOTrSBML_DOT__peg_._2300
2. cis-2-Methyl-5-isopropylhexa-2,5-dienal dehydrogenase, EC 1.2.1.-
   H2O + NAD + cis-2-Methyl-5-isopropylhexa-2,5-dienal <-> NADH + 2 H+ + cis-2-Methyl-5-isopropylhexa-2,5-dienoic acid  (cytosol)
   Genes: 47715__SBML_DOTrSBML_DOT__peg_._2300

S-adenosyl-L-methionine cycle I
1. S-ribosylhomocysteine lyase, EC 4.4.1.21
   S-Ribosylhomocysteine -> Homocysteine + 4-5-dihydroxy-2-3-pentanedione  (cytosol)
   Genes: 47715__SBML_DOTrSBML_DOT__peg_._1003

superpathway of purines degradation in plants
1. Guanosine aminohydrolase, EC 3.5.4.15
   H2O + H+ + Guanosine <-> NH3 + Xanthosine  (cytosol)
   Genes: 47715__SBML_DOTrSBML_DOT__peg_._1283

glycerol-3-phosphate to cytochrome bo oxidase electron transfer
1. sn-glycerol 3-phosphate:ubiquinone-8 oxidoreductase, EC 1.1.5.3, 1.1.99.5
   Glycerol-3-phosphate + Ubiquinone-8 -> Glycerone-phosphate + Ubiquinol-8  (cytosol)
   Genes: 47715__SBML_DOTrSBML_DOT__peg_._912
2. anaerobic glycerol-3-phosphate dehydrogenase, EC 1.1.5.3, 1.1.99.5
   Glycerol-3-phosphate + 2-Demethylmenaquinone 8 -> Glycerone-phosphate + 2-Demethylmenaquinol 8  (cytosol)
   Genes: 47715__SBML_DOTrSBML_DOT__peg_._912

superpathway of (Kdo)2-lipid A biosynthesis
1. D-arabinose-5-phosphate aldose-ketose-isomerase, EC 5.3.1.13
   D-Arabinose5-phosphate <-> D-Ribulose5-phosphate  (cytosol)
   Genes: 47715__SBML_DOTrSBML_DOT__peg_._2758

(aminomethyl)phosphonate degradation
1. diphosphate phosphohydrolase, EC 3.6.1.1
   H2O + PPi -> 2 Phosphate + H+  (cytosol)
   Genes: 47715__SBML_DOTrSBML_DOT__peg_._1208

beta-Alanine metabolism
1. N-Acetyl-beta-alanine amidohydrolase, EC 3.5.1.21
   H2O + N-Acetyl-beta-alanine <-> Acetate + beta-Alanine  (cytosol)
   Genes: 47715__SBML_DOTrSBML_DOT__peg_._282 or 47715__SBML_DOTrSBML_DOT__peg_._2871
2. beta-alanyl-CoA ammonia-lyase (acryloyl-CoA-forming), EC 4.3.1.6
   beta-Alanyl-CoA <-> NH3 + Acrylyl-CoA  (cytosol)
   Genes: 47715__SBML_DOTrSBML_DOT__peg_._264

Phosphonate and phosphinate metabolism
1. CTP:ethanolamine-phosphate cytidylyltransferase, EC 2.7.7.14
   CTP + Ciliatine <-> PPi + H+ + CMPciliatine  (cytosol)
   Genes: 47715__SBML_DOTrSBML_DOT__peg_._1543

2-deoxy-D-glucose 6-phosphate degradation
1. 2-deoxy-D-gluconate 3-dehydrogenase, EC 1.1.1.125
   NAD + 2-Deoxy-D-gluconate <-> NADH + H+ + 3-Dehydro-2-deoxy-D-gluconate  (cytosol)
   Genes: 47715__SBML_DOTrSBML_DOT__peg_._2759

pyruvate fermentation to opines
1. N-(D-1-carboxyethyl)-beta-alanine:NAD+ oxidoreductase (beta-alanine-forming), EC 1.5.1.26
   H2O + NAD + beta-Alanopine <-> NADH + Pyruvate + H+ + beta-Alanine  (cytosol)
   Genes: 47715__SBML_DOTrSBML_DOT__peg_._2485

Fatty Acid Degradation
1. Acetyl-CoA:acetyl-CoA C-acetyltransferase, EC 2.3.1.9
   2 Acetyl-CoA <-> CoA + Acetoacetyl-CoA  (cytosol)
   Genes: 47715__SBML_DOTrSBML_DOT__peg_._222 or 47715__SBML_DOTrSBML_DOT__peg_._222
2. primary_alcohol:NAD+ oxidoreductase, EC 1.1.1.1, 1.1.1.71
   NAD + 1-Alcohol <-> NADH + H+ + RCHO  (cytosol)
   Genes: 47715__SBML_DOTrSBML_DOT__peg_._2742 or 47715__SBML_DOTrSBML_DOT__peg_._996

Steroid biosynthesis
1. rxn07312, EC 2.1.1.41
   S-Adenosyl-L-methionine + Cycloartenol <-> S-Adenosyl-homocysteine + H+ + 24-Methylenecycloartanol  (cytosol)
   Genes: 47715__SBML_DOTrSBML_DOT__peg_._2484
2. S-Adenosyl-L-methionine:zymosterol C-methyltransferase, EC 2.1.1.41
   S-Adenosyl-L-methionine + Zymosterol <-> S-Adenosyl-homocysteine + H+ + Fecosterol  (cytosol)
   Genes: 47715__SBML_DOTrSBML_DOT__peg_._2484

fructan biosynthesis
1. sucrose:sucrose 1'-beta-D-fructosyltransferase, EC 2.4.1.99
   2 Sucrose <-> D-Glucose + 1F-beta-D-Fructosylsucrose  (cytosol)
   Genes: 47715__SBML_DOTrSBML_DOT__peg_._2541 or 47715__SBML_DOTrSBML_DOT__peg_._284

glycerol degradation I
1. glycerol transport in/out via diffusion reversible
   Glycerol [cytosol] <-> Glycerol [extracellular]
   Genes: 47715__SBML_DOTrSBML_DOT__peg_._1683 or 47715__SBML_DOTrSBML_DOT__peg_._911

citrate lyase activation
1. ATP:3'-dephospho-CoA 5-triphosphoribosyltransferase, EC 2.4.2.52, 2.7.8.25
   ATP + Dephospho-CoA <-> Adenine + 2'-(5''-triphosphoribosyl)-3'-dephospho-CoA  (cytosol)
   Genes: 47715__SBML_DOTrSBML_DOT__peg_._472

Clavulanic acid biosynthesis
1. rxn03762, EC 2.5.1.66
   L-Arginine + Glyceraldehyde3-phosphate <-> Phosphate + H+ + L-N2-(2-Carboxyethyl)arginine  (cytosol)
   Genes: 47715__SBML_DOTrSBML_DOT__peg_._1936

Aminobenzoate degradation
1. Acylamide aminohydrolase, EC 3.5.1.4
   H2O + Benzamide -> NH3 + Benzoate  (cytosol)
   Genes: 47715__SBML_DOTrSBML_DOT__peg_._170

Synthesis and degradation of ketone bodies
1. acetyl-CoA:acetoacetyl-CoA C-acetyltransferase (thioester-hydrolysing, carboxymethyl-forming), EC 2.3.3.10, 4.1.3.5
   H2O + Acetyl-CoA + Acetoacetyl-CoA -> CoA + H+ + HMG-CoA  (cytosol)
   Genes: 47715__SBML_DOTrSBML_DOT__peg_._224

Arachidonic acid metabolism
1. Glutathione: 15-HPETE oxidoreductase, EC 1.11.1.9
   2 GSH + 15(S)-HPETE <-> H2O + Oxidized glutathione + 15(S)-HETE  (cytosol)
   Genes: 47715__SBML_DOTrSBML_DOT__peg_._44
2. Glutathione: 5-HPETE oxidoreductase, EC 1.11.1.9
   2 GSH + 5(S)-HPETE <-> H2O + Oxidized glutathione + 5-HETE  (cytosol)
   Genes: 47715__SBML_DOTrSBML_DOT__peg_._44

Ether lipid metabolism
1. rxn07261, EC 2.7.8.1
   CMP + 2 H+ + Plasmenylethanolamine <-> CDPethanolamine + 1-Alkenyl-2-acylglycerol  (cytosol)
   Genes: 47715__SBML_DOTrSBML_DOT__peg_._2629
2. CDPethanolamine:1-alkyl-2-acylglycerol ethanolaminephosphotransferase, EC 2.7.8.1
   CDPethanolamine + 1-Alkyl-2-acylglycerol <-> CMP + 2 H+ + 1-Alkyl-2-acylglycerophosphoethanolamine  (cytosol)
   Genes: 47715__SBML_DOTrSBML_DOT__peg_._2629

Lipoic acid metabolism
1. ATP:lipoate adenylyltransferase, EC 2.7.7.63
   ATP + Lipoate <-> PPi + Lipoyl-AMP  (cytosol)
   Genes: 47715__SBML_DOTrSBML_DOT__peg_._2060

succinoglycan biosynthesis
1. UDP galactose:undecaprenyl-phosphate galactose phosphotransferase, EC 2.7.8.6
   UDP-galactose + Undecaprenylphosphate <-> UMP + alpha-D-Galactosyl-diphosphoundecaprenol  (cytosol)
   Genes: 47715__SBML_DOTrSBML_DOT__peg_._1314 or 47715__SBML_DOTrSBML_DOT__peg_._1357

Selenocompound metabolism
1. selenophosphate:L-seryl-tRNASec selenium transferase, EC 2.9.1.1
   H+ + Selenophosphate + L-Seryl-tRNA(Sec) <-> Phosphate + L-Selenocysteinyl-tRNA(Sec)  (cytosol)
   Genes: 47715__SBML_DOTrSBML_DOT__peg_._1549 or 47715__SBML_DOTrSBML_DOT__peg_._863

Ascorbate and aldarate metabolism
1. L-ascorbate 6-phosphate lactonase, EC 3.1.1.-
   H2O + L-Ascorbate 6-phosphate -> 3-keto-L-gulonate-6-phosphate  (cytosol)
   Genes: 47715__SBML_DOTrSBML_DOT__peg_._2560 or 47715__SBML_DOTrSBML_DOT__peg_._2928
2. rxn07493, EC 2.7.7.-, 2.7.7.69
   Phosphate + H+ + GDP-L-galactose <-> GDP + L-Galactose 1-phosphate  (cytosol)
   Genes: 47715__SBML_DOTrSBML_DOT__peg_._2481

Polycyclic aromatic hydrocarbon degradation
1. rxn03921, EC 1.2.1.-
   H2O + NAD + 1-Hydroxy-2-naphthaldehyde <-> NADH + 2 H+ + 1-Hydroxy-2-naphthoate  (cytosol)
   Genes: 47715__SBML_DOTrSBML_DOT__peg_._2300
2. 2-formylbenzoate:NAD+ oxidoreductase, EC 1.2.1.78
   H2O + NAD + o-Formylbenzoic acid <-> NADH + 2 H+ + Phthalate  (cytosol)
   Genes: 47715__SBML_DOTrSBML_DOT__peg_._2300

Lysine degradation
1. 6-Amino-2-oxohexanoate cyclation
   2-Oxo-6-aminocaproate -> H2O + H+ + delta1-Piperideine-2-carboxylate  (cytosol)
2. N2-(D-1-carboxylethyl)-L-lysine:NADP+ oxidoreductase (L-lysine-forming), EC 1.5.1.16
   H2O + NADP + Lysopine <-> NADPH + Pyruvate + L-Lysine + H+  (cytosol)
   Genes: 47715__SBML_DOTrSBML_DOT__peg_._281

Flavone and flavonol biosynthesis
1. S-Adenosyl-L-methionine:5,7,4'-trihydroxyflavone 4'-O-methyltransferase, EC 2.1.1.75
   S-Adenosyl-L-methionine + Apigenin <-> S-Adenosyl-homocysteine + H+ + Acacetin  (cytosol)
   Genes: 47715__SBML_DOTrSBML_DOT__peg_._1293

rubber biosynthesis
1. Farnesyl diphosphate:Isopentenyl diphosphate farnesyl cistransferase, EC 2.5.1.-
   Isopentenyldiphosphate + Farnesyldiphosphate -> PPi + H+ + trans,trans,cis-Geranylgeranyl diphosphate  (cytosol)
   Genes: 47715__SBML_DOTrSBML_DOT__peg_._1186

Nitrogen metabolism
1. nitrite:NADP+ oxidoreductase, EC 1.7.1.2, 1.7.1.3
   H2O + NADP + Nitrite <-> NADPH + H+ + Nitrate  (cytosol)
   Genes: 47715__SBML_DOTrSBML_DOT__peg_._61

sophoraflavanone G biosynthesis
1. dimethylallyl-diphosphate:leachianone-G 2''-dimethylallyltransferase, EC 2.5.1.71
   DMAPP + Leachianone G <-> PPi + H+ + Sophoraflavanone G  (cytosol)
   Genes: 47715__SBML_DOTrSBML_DOT__peg_._1071

glycerol degradation V
1. Phosphoenolpyruvate:glycerone phosphotransferase, EC 2.7.1.121
   Phosphoenolpyruvate + Glycerone <-> Pyruvate + Glycerone-phosphate  (cytosol)
   Genes: 47715__SBML_DOTrSBML_DOT__peg_._2994 or 47715__SBML_DOTrSBML_DOT__peg_._2994 or 47715__SBML_DOTrSBML_DOT__peg_._2995 or 47715__SBML_DOTrSBML_DOT__peg_._2996

heterolactic fermentation
1. rxn11040, EC 1.1.1.343, 1.1.1.44
   NAD + 6-Phospho-D-gluconate <-> NADH + CO2 + D-Ribulose5-phosphate  (cytosol)
   Genes: 47715__SBML_DOTrSBML_DOT__peg_._2679 or 47715__SBML_DOTrSBML_DOT__peg_._499

ATP biosynthesis
1. F(1)-ATPase, EC 3.6.3.14, 7.1.2.2
   ADP [cytosol] + Phosphate [cytosol] + 4 H+ [extracellular] <-> H2O [cytosol] + ATP [cytosol] + 3 H+ [cytosol]
   Genes: 47715__SBML_DOTrSBML_DOT__peg_._477 and 47715__SBML_DOTrSBML_DOT__peg_._478 and 47715__SBML_DOTrSBML_DOT__peg_._479 and 47715__SBML_DOTrSBML_DOT__peg_._481 and 47715__SBML_DOTrSBML_DOT__peg_._482

D-Alanine metabolism
1. alanine racemase, EC 5.1.1.1
   L-Alanine <-> D-Alanine  (cytosol)
   Genes: 47715__SBML_DOTrSBML_DOT__peg_._1945 or 47715__SBML_DOTrSBML_DOT__peg_._1248
2. D-AlanineD-Alanine ligase (ADP-forming), EC 6.3.2.4
   ATP + 2 D-Alanine -> ADP + Phosphate + H+ + Ala-Ala  (cytosol)

Lipopolysaccharide biosynthesis
1. CTP:3-deoxy-D-manno-octulosonate cytidylyltransferase, EC 2.7.7.38
   CTP + KDO -> PPi + H+ + CMP-KDO  (cytosol)
   Genes: 47715__SBML_DOTrSBML_DOT__peg_._1185

superpathway of methylglyoxal degradation
1. D-lactate dehydrogenase, EC 1.1.-.-, 1.1.2.4, 1.1.5.-
   D-Lactate + Ubiquinone-8 -> Pyruvate + Ubiquinol-8  (cytosol)
   Genes: 47715__SBML_DOTrSBML_DOT__peg_._1774 or 47715__SBML_DOTrSBML_DOT__peg_._658

aerobic respiration I (cytochrome c)
1. dihydronicotinamide adenine dinucleotide-coenzyme Q reductase, EC 1.6.5.2, 1.6.5.3, 1.6.5.9
   NADH + H+ + Ubiquinone-8 -> NAD + Ubiquinol-8  (cytosol)
   Genes: 47715__SBML_DOTrSBML_DOT__peg_._2310

dibenzothiophene desulfurization
1. 2'-hydroxybiphenyl-2-sulfinate sulfohydrolase, EC 3.13.1.3
   H2O + 2'-Hydroxybiphenyl-2-sulfinate <-> Sulfite + 2-Biphenylol  (cytosol)
   Genes: 47715__SBML_DOTrSBML_DOT__peg_._2745 or 47715__SBML_DOTrSBML_DOT__peg_._2914 or 47715__SBML_DOTrSBML_DOT__peg_._2915

lactose degradation II
1. 3-Ketolactose galactohydrolase, EC 3.2.1.23
   H2O + 3-Ketolactose <-> beta-D-Glucose + 3-Keto-beta-D-galactose  (cytosol)
   Genes: 47715__SBML_DOTrSBML_DOT__peg_._2870

Carotenoid biosynthesis
1. violaxanthin-neoxanthin isomerase (epoxide-opening), EC 5.3.99.9
   Violaxanthin <-> Neoxanthin  (cytosol)
   Genes: 47715__SBML_DOTrSBML_DOT__peg_._1397 or 47715__SBML_DOTrSBML_DOT__peg_._310
2. violaxanthin-neoxanthin isomerase (epoxide-opening), EC 5.3.99.9
   9'-cis-Neoxanthin <-> 9-cis-Violaxanthin  (cytosol)
   Genes: 47715__SBML_DOTrSBML_DOT__peg_._1397 or 47715__SBML_DOTrSBML_DOT__peg_._310

Cyanoamino acid metabolism
1. (Z)-phenylacetaldehyde-oxime hydro-lyase, EC 4.99.1.7
   (Z)-Phenylacetaldehyde oxime <-> H2O + Benzyl cyanide  (cytosol)
   Genes: 47715__SBML_DOTrSBML_DOT__peg_._1945

ophiobolin F biosynthesis
1. geranylgeranyl-diphosphate:isopentenyl-diphosphate transtransferase, EC 2.5.1.81
   Isopentenyldiphosphate + Geranylgeranyl diphosphate -> PPi + H+ + pendp  (cytosol)
   Genes: (47715__SBML_DOTrSBML_DOT__peg_._1597 or 47715__SBML_DOTrSBML_DOT__peg_._2393) or 47715__SBML_DOTrSBML_DOT__peg_._2394

Metabolism of xenobiotics by cytochrome P450
1. Trichloroethanol:NAD+ oxidoreductase, EC 1.1.1.1
   NADH + H+ + Chloral hydrate <-> H2O + NAD + Trichloroethanol  (cytosol)
   Genes: 47715__SBML_DOTrSBML_DOT__peg_._2742 or 47715__SBML_DOTrSBML_DOT__peg_._996

Glycosphingolipid biosynthesis - ganglio series
1. CMP-N-acetylneuraminate:alpha-N-acetylneuraminyl-2,3-beta-D-galactoside alpha-2,8-N-acetylneuraminyltransferase, EC 2.4.99.8
   CMP-N-acetylneuraminate + GM3 <-> CMP + H+ + GD3  (cytosol)
   Genes: 47715__SBML_DOTrSBML_DOT__peg_._1051
2. D-Galactosyl-N-acetyl-D-galactosaminyl-(N-acetylneuraminyl)-D- galactosyl-D-glucosylceramide galactohydrolase, EC 3.2.1.23
   H2O + GM1 <-> Galactose + GM2  (cytosol)
   Genes: 47715__SBML_DOTrSBML_DOT__peg_._2870

Benzoate degradation
1. 4-Carboxymuconolactone carboxy-lyase, EC 4.1.1.44
   H+ + 4-Carboxymuconolactone -> CO2 + 3-oxoadipate-enol-lactone  (cytosol)
   Genes: 47715__SBML_DOTrSBML_DOT__peg_._2188 or 47715__SBML_DOTrSBML_DOT__peg_._2189
2. 4-hydroxybenzoate,NADPH:oxygen oxidoreductase (1-hydroxylating, decarboxylating), EC 1.14.13.64
   H2O + NADP + CO2 + Quinol -> NADPH + O2 + 2 H+ + 4-Hydroxybenzoate  (cytosol)

long-chain fatty acid activation
1. acyl-coenzyme A ligase, EC 6.2.1.3
   ATP + CoA + ocdca -> PPi + AMP + H+ + strcoa  (cytosol)
   Genes: 47715__SBML_DOTrSBML_DOT__peg_._2002
2. acyl-coenzyme A ligase, EC 6.2.1.3
   ATP + CoA + Myristic acid -> PPi + AMP + H+ + Myristoyl-CoA  (cytosol)
   Genes: 47715__SBML_DOTrSBML_DOT__peg_._2002

vicianin bioactivation
1. rxn02604, EC 3.2.1.119
   Mandelonitrile + Vicianose <-> H2O + (R)-Vicianin  (cytosol)
   Genes: 47715__SBML_DOTrSBML_DOT__peg_._2770 or 47715__SBML_DOTrSBML_DOT__peg_._2930 or 47715__SBML_DOTrSBML_DOT__peg_._2951

L-lysine biosynthesis V
1. rxn04658, EC 1.2.1.-
   NADPH + H+ + N2-Acetyl-L-aminoadipyl-delta-phosphate -> NADP + Phosphate + N2-Acetyl-L-aminoadipate semialdehyde  (cytosol)
   Genes: 47715__SBML_DOTrSBML_DOT__peg_._2300

superpathway of cytosolic glycolysis (plants), pyruvate dehydrogenase and TCA cycle
1. 2-Oxoglutarate dehydrogenase complex, EC 1.2.1.M9, 1.2.4.2, 1.8.1.4
   NAD + CoA + 2-Oxoglutarate <-> NADH + CO2 + Succinyl-CoA  (cytosol)
   Genes: 47715__SBML_DOTrSBML_DOT__peg_._2402

Drug metabolism - other enzymes
1. 5-fluorouridine monophosphate:diphosphate phospho-alpha-D-ribosyl-transferase, EC 2.4.2.10
   PRPP + 5-FU <-> PPi + 5-Fluorouridine monophosphate  (cytosol)
   Genes: 47715__SBML_DOTrSBML_DOT__peg_._565
2. 5'-deoxy-5-fluorocytidine aminohydrolase, EC 3.5.4.5
   H2O + H+ + 5'-Deoxy-5-fluorocytidine <-> NH3 + Doxifluridine  (cytosol)
   Genes: 47715__SBML_DOTrSBML_DOT__peg_._1054

Styrene degradation
1. AMID5, EC 3.5.1.4
   H2O + Acrylamide -> NH3 + Acrylate  (cytosol)
   Genes: 47715__SBML_DOTrSBML_DOT__peg_._170

C5-Branched dibasic acid metabolism
1. methyloxaloacetate carboxy-lyase (2-oxobutanoate-forming), EC 4.1.1.3
   CO2 + 2-Oxobutyrate <-> H+ + Methyloxaloacetate  (cytosol)
   Genes: 47715__SBML_DOTrSBML_DOT__peg_._2080

Tyrosine metabolism
1. 4-Hydroxyphenylpyruvate:oxygen oxidoreductase (decarboxylating), EC 1.2.3.13
   O2 + 2 p-hydroxyphenylpyruvate <-> 2 CO2 + 2 4-Hydroxyphenylacetate  (cytosol)
   Genes: 47715__SBML_DOTrSBML_DOT__peg_._226 or 47715__SBML_DOTrSBML_DOT__peg_._317
2. 3,4-Dihydroxyphenylethyleneglycol:NAD+ oxidoreductase, EC 1.1.1.1
   NAD + 3,4-Dihydroxyphenylethyleneglycol <-> NADH + H+ + 3,4-Dihydroxymandelaldehyde  (cytosol)
   Genes: 47715__SBML_DOTrSBML_DOT__peg_._2742 or 47715__SBML_DOTrSBML_DOT__peg_._996

sedoheptulose bisphosphate bypass
1. ATP:Sedoheptulose 7-phosphate 1-phosphotransferase, EC 2.7.1.11
   ATP + Sedoheptulose7-phosphate <-> ADP + H+ + Sedoheptulose 1,7-bisphosphate  (cytosol)
   Genes: 47715__SBML_DOTrSBML_DOT__peg_._2461 or 47715__SBML_DOTrSBML_DOT__peg_._2197

pentose phosphate pathway (oxidative branch) I
1. D-glucose-6-phosphate:NADP+ 1-oxidoreductase, EC 1.1.1.363, 1.1.1.49
   NADP + D-glucose-6-phosphate <-> NADPH + H+ + 6-phospho-D-glucono-1-5-lactone  (cytosol)
   Genes: 47715__SBML_DOTrSBML_DOT__peg_._994

2'-deoxymugineic acid phytosiderophore biosynthesis
1. S-adenosyl-L-methionine:S-adenosyl-L-methionine 3-amino-3-carboxypropyltransferase, EC 2.5.1.43
   3 S-Adenosyl-L-methionine <-> 4 H+ + 3 5-Methylthioadenosine + Nicotianamine  (cytosol)
   Genes: 47715__SBML_DOTrSBML_DOT__peg_._2435

superpathway of pentose and pentitol degradation
1. D-Arabinonate hydro-lyase, EC 4.2.1.5
   D-Arabinonate <-> H2O + 2-Dehydro-3-deoxy-D-xylonate  (cytosol)
   Genes: 47715__SBML_DOTrSBML_DOT__peg_._2991

superpathway of chorismate metabolism
1. 1,4-dihydroxy-2-naphthoate octaprenyltransferase, EC 2.5.1.74
   1-4-Dihydroxy-2-naphthoate + Farnesylfarnesylgeraniol -> CO2 + PPi + 2-Demethylmenaquinol 8  (cytosol)
2. S-adenosylmethione:2-demthylmenaquinole methyltransferase (menaquinone 8), EC 2.1.1.163
   S-Adenosyl-L-methionine + 2-Demethylmenaquinol 8 -> S-Adenosyl-homocysteine + H+ + Menaquinol 8  (cytosol)

poly(ribitol phosphate) wall teichoic acid biosynthesis I (B. subtilis)
1. UDP-N-acetyl-D-mannosamine:N-acetyl-beta-D-glucosaminyldiphosphoundecaprenol beta-1,4-N-acetylmannosaminyltransferase, EC 2.4.1.187
   UDP-N-acetyl-D-mannosamine + Undecaprenyl diphospho N-acetyl-glucosamine -> UDP + N-Acetyl-beta-D-mannosaminyl-1,4-N-acetyl-D- glucosaminyldiphosphoundecaprenol  (cytosol)

glycine betaine biosynthesis IV (from glycine)
1. S-adenosyl-L-methionine:N,N-dimethylglycine N-methyltransferase, EC 2.1.1.-, 2.1.1.157, 2.1.1.161
   S-Adenosyl-homocysteine + H+ + BET -> S-Adenosyl-L-methionine + Dimethylglycine  (cytosol)
2. S-adenosyl-L-methionine:sarcosine N-methyltransferase, EC 2.1.1.-, 2.1.1.156, 2.1.1.157
   S-Adenosyl-homocysteine + H+ + Dimethylglycine -> S-Adenosyl-L-methionine + Sarcosine  (cytosol)

L-isoleucine degradation I
1. (S)-3-methyl-2-oxopentanoate:NAD+ 2-oxidoreductase (CoA-methylbutanoylating), EC 1.2.1.-, 1.2.1.25
   NAD + CoA + 3MOP -> NADH + CO2 + 2-Methylbutyryl-CoA  (cytosol)

enterobacterial common antigen biosynthesis
1. UDP-N-acetyl-D-glucosamine:undecaprenyl-phosphate N-acetyl-D-glucosamine phosphotransferase, EC 2.7.8.33
   UDP-N-acetylglucosamine + Undecaprenylphosphate -> UMP + Undecaprenyl diphospho N-acetyl-glucosamine  (cytosol)

L-leucine degradation I
1. 4-methyl-2-oxopentanoate:NAD+ oxidoreductase (CoA-mehtylpropanoylating), EC 1.2.1.25
   NAD + CoA + 4MOP -> NADH + CO2 + Isovaleryl-CoA  (cytosol)